Pentose and glucuronate interconversions - Serratia plymuthica 4Rx13
KEGG pathway srl00040
Organism: Serratia plymuthica 4Rx13 (Prokaryotes > Bacteria > Enterobacteria > Serratia)
Derived from the reference map by orthology, which does not show that the pathway is active here.
Class: Metabolism > Carbohydrate metabolism

[Glucuronate degradation, glucuronate => pyruvate + glyceraldehyde-3P (module M00061, complete in this genome)]
1) D-Glucuronate <=> D-Fructuronate (R01482, EC 5.3.1.12). Catalysed by glucuronate isomerase: uxaC (SOD_c41290).
2) D-Fructuronate <=> D-Mannonate. D-Mannonate + NAD+ <=> D-Fructuronate + NADH + H+ (R02454, EC 1.1.1.57). Catalysed by fructuronate reductase: yeiQ (SOD_c31530), ydfI (SOD_c34880).
3) D-Mannonate <=> 2-Dehydro-3-deoxy-D-gluconate. D-Mannonate <=> 2-Dehydro-3-deoxy-D-gluconate + H2O (R05606, EC 4.2.1.8). Catalysed by mannonate dehydratase: uxuA (SOD_c31520); mannonate dehydratase: rspA1 (SOD_c30400), rspA (SOD_c34850).
4) 2-Dehydro-3-deoxy-D-gluconate <=> 2-Dehydro-3-deoxy-6-phospho-D-gluconate. ATP + 2-Dehydro-3-deoxy-D-gluconate <=> ADP + 2-Dehydro-3-deoxy-6-phospho-D-gluconate (R01541, EC 2.7.1.45). Catalysed by 2-dehydro-3-deoxygluconokinase: kdgK1 (SOD_c00190), kdgK (SOD_c45540).
5) 2-Dehydro-3-deoxy-6-phospho-D-gluconate <=> Pyruvate + D-Glyceraldehyde 3-phosphate. 2-Dehydro-3-deoxy-6-phospho-D-gluconate <=> D-Glyceraldehyde 3-phosphate + Pyruvate (R05605, EC 4.1.2.14). Catalysed by 2-dehydro-3-deoxyphosphogluconate aldolase / (4S)-4-hydroxy-2-oxoglutarate aldolase: eda1 (SOD_c26080), eda (SOD_c43040).

[Further reactions]
  UDP-glucose <=> UDP-glucuronate. UDP-glucose + H2O + 2 NAD+ <=> UDP-glucuronate + 2 NADH + 2 H+ (R00286, EC 1.1.1.22). Catalysed by UDPglucose 6-dehydrogenase: udg (SOD_c25490).
  D-Xylulose <=> D-Xylulose 5-phosphate. ATP + D-Xylulose <=> ADP + D-Xylulose 5-phosphate (R01639, EC 2.7.1.17). Catalysed by xylulokinase: xylB (SOD_c00570).
  D-Glucose 1-phosphate => UDP-glucose. UTP + D-Glucose 1-phosphate <=> Diphosphate + UDP-glucose (R00289, EC 2.7.7.9). Catalysed by UTP--glucose-1-phosphate uridylyltransferase: galU1 (SOD_c14500), galF (SOD_c14510), galU (SOD_c25500).
  D-Galacturonate <=> D-Tagaturonate (R01983, EC 5.3.1.12). Catalysed by glucuronate isomerase: uxaC.
  D-Altronate => 2-Dehydro-3-deoxy-D-gluconate. D-Altronate <=> 2-Dehydro-3-deoxy-D-gluconate + H2O (R01540, EC 4.2.1.7). Catalysed by altronate hydrolase: uxaA (SOD_c41280).
  L-Gulonate <=> D-Fructuronate. L-Gulonate + NAD+ <=> D-Fructuronate + NADH + H+ (R10848, EC 1.1.1.380). Catalysed by L-gulonate 5-dehydrogenase: rspB (SOD_c34860).
  3-Dehydro-L-gulonate <=> (4R,5S)-4,5,6-Trihydroxy-2,3-dioxohexanoate. 3-Dehydro-L-gulonate + NAD+ <=> (4R,5S)-4,5,6-Trihydroxy-2,3-dioxohexanoate + NADH + H+ (R02637, EC 1.1.1.130). Catalysed by 3-dehydro-L-gulonate 2-dehydrogenase: dlgD (SOD_c38930).
  3-Dehydro-L-gulonate <=> (4R,5S)-4,5,6-Trihydroxy-2,3-dioxohexanoate. 3-Dehydro-L-gulonate + NADP+ <=> (4R,5S)-4,5,6-Trihydroxy-2,3-dioxohexanoate + NADPH + H+ (R02639, EC 1.1.1.130). Catalysed by 3-dehydro-L-gulonate 2-dehydrogenase: dlgD.
  3-Dehydro-L-gulonate => 3-Dehydro-L-gulonate 6-phosphate. 3-Dehydro-L-gulonate + ATP <=> 3-Dehydro-L-gulonate 6-phosphate + ADP (R07127, EC 2.7.1.53). Catalysed by L-xylulokinase: lyx (SOD_c38960).
  3-Dehydro-L-gulonate 6-phosphate => L-Xylulose 5-phosphate. 3-Dehydro-L-gulonate 6-phosphate + H+ <=> L-Xylulose 5-phosphate + CO2 (R07125, EC 4.1.1.85). Catalysed by 3-dehydro-L-gulonate-6-phosphate decarboxylase: sgbH (SOD_c38970).
  L-Xylulose <=> L-Xylulose 5-phosphate. ATP + L-Xylulose <=> ADP + L-Xylulose 5-phosphate (R01901, EC 2.7.1.53). Catalysed by L-xylulokinase: lyx.
  2,5-Dioxopentanoate => 2-Oxoglutarate. 2,5-Dioxopentanoate + NADP+ + H2O <=> 2-Oxoglutarate + NADPH + H+ (R00264, EC 1.2.1.26). Catalysed by 2,5-dioxopentanoate dehydrogenase: aldH (SOD_c16630).
  D-Xylose <=> D-Xylulose (R01432, EC 5.3.1.5). Catalysed by xylose isomerase: xylA1 (SOD_c00580).
  D-Xylulose <=> D-Lyxose (R01898, EC 5.3.1.15). Catalysed by D-lyxose ketol-isomerase: SOD_c08830.
  D-Ribulose 5-phosphate <=> D-Xylulose 5-phosphate (R01529, EC 5.1.3.1). Catalysed by ribulose-phosphate 3-epimerase: rpe (SOD_c44010).
  D-Ribulose <=> D-Ribulose 5-phosphate. ATP + D-Ribulose <=> ADP + D-Ribulose 5-phosphate (R01526, EC 2.7.1.16, 2.7.1.47). Catalysed by L-ribulokinase: araB1 (SOD_c20700); D-ribulokinase: araB (SOD_c44970).
  L-Arabinose <=> L-Ribulose (R01761, EC 5.3.1.4). Catalysed by L-arabinose isomerase: araA (SOD_c20690).
  L-Ribulose <=> L-Ribulose 5-phosphate. ATP + L-Ribulose <=> ADP + L-Ribulose 5-phosphate (R02439, EC 2.7.1.16). Catalysed by L-ribulokinase: araB1.
  L-Ribulose 5-phosphate <=> L-Xylulose 5-phosphate (R03244, EC 5.1.3.22). Catalysed by L-ribulose-5-phosphate 3-epimerase: sgbU (SOD_c38980).
  L-Ribulose 5-phosphate <=> D-Xylulose 5-phosphate (R05850, EC 5.1.3.4). Catalysed by L-ribulose-5-phosphate 4-epimerase: araD (SOD_c24970), sgbE (SOD_c38990).

[Modules complete in this genome]
  Glucuronate degradation, glucuronate => pyruvate + glyceraldehyde-3P (M00061)
